One subsystem of Stanieria-Cyanosphaera (paromita98/RECONSTRUCTION-OF-GENOME-SCALE-METABOLIC-MODEL), a genome-scale metabolic model of Stanieria cyanosphaera: 3 reactions.

reaction | equation | compartment | EC | gene rule | PMID
ATP:D-fructose 6-phosphotransferase | ATP + D-Fructose -> H+ + ADP + D-fructose-6-phosphate | cytosol | 2.7.1.4 | - | -
ATP:D-fructose 6-phosphotransferase | ATP + D-Fructose -> H+ + ADP + 6-O-phosphonato-beta-D-fructofuranose | cytosol | 2.7.1.4 | - | -
ATP:D-fructose 6-phosphotransferase | ATP + FRUCTOSE -> H+ + ADP + 6-O-phosphonato-beta-D-fructofuranose | cytosol | 2.7.1.4 | - | -

Subsystem: sucrose degradation I (sucrose phosphotransferase)